Vitamin B12 metabolism in an organism or community that the file does not name
Subsystem of Tepidimicrobiaceae_MAG_06_testmultiplegenomes (TheMEMOLab/SalmonMicrobialGenomeAtlas_SMGA), a genome-scale metabolic model of an organism or community that the file does not name. It holds 12 reactions and 5 genes.

1. Cobinamide adenyltransferase, EC 2.5.1.17
   ATP + Cobinamide + H+ <-> Adenosyl cobinamide + triphosphate(5-)  (cytosol)
   Genes: Tepidimicrobiaceae_MAG_06__testmultiplegenomes.RAST.CDS.1685 or Tepidimicrobiaceae_MAG_06__testmultiplegenomes.RAST.CDS.1499

2. Adenosyl cobinamide kinase, EC 2.7.1.156
   Adenosyl cobinamide + ATP -> Adenosyl cobinamide phosphate + ADP + H+  (cytosol)
   Genes: Tepidimicrobiaceae_MAG_06__testmultiplegenomes.RAST.CDS.899

3. Adenosyl cobinamide phosphate guanyltransferase, EC 2.7.7.62
   Adenosyl cobinamide phosphate + GTP + H+ -> Adenosine-GDP-cobinamide + Diphosphate  (cytosol)
   Genes: Tepidimicrobiaceae_MAG_06__testmultiplegenomes.RAST.CDS.899

4. Adenosylcobalamin 5-phosphate synthase, EC 2.7.8.26
   Adenosine-GDP-cobinamide + N1-(alpha-D-ribosyl)-5,6-dimethylbenzimidazole -> Adenosylcobalamin + GMP + H+  (cytosol)
   Genes: Tepidimicrobiaceae_MAG_06__testmultiplegenomes.RAST.CDS.900

5. cob(I)alamin adenosyltransferase, EC 2.5.1.17
   ATP + Cob(I)alamin + H+ <-> Adenosylcobalamin + triphosphate(5-)  (cytosol)
   Genes: Tepidimicrobiaceae_MAG_06__testmultiplegenomes.RAST.CDS.1685 or Tepidimicrobiaceae_MAG_06__testmultiplegenomes.RAST.CDS.1499

6. Adenosyl cobinamide kinase (GTP)
   Adenosyl cobinamide + GTP -> Adenosyl cobinamide phosphate + GDP + H+  (cytosol)
   Genes: Tepidimicrobiaceae_MAG_06__testmultiplegenomes.RAST.CDS.899

7. cob(I)yrinic acid a,c-diamide adenosyltransferase, EC 2.5.1.17
   ATP + Cob(I)yrinate a,c diamide + H+ -> Adenosyl cobyrinate diamide + triphosphate(5-)  (cytosol)
   Genes: Tepidimicrobiaceae_MAG_06__testmultiplegenomes.RAST.CDS.1685 or Tepidimicrobiaceae_MAG_06__testmultiplegenomes.RAST.CDS.1499

8. adenosylcobyric acid synthase (glutamine-hydrolysing), EC 6.3.5.10
   Adenosyl cobyrinate diamide + 4 ATP + 4 L-glutamine + 4 H2O -> adenosyl-cobyric acid + 4 ADP + 4 L-glutamate + 4 H+ + 4 phosphate  (cytosol)
   Genes: Tepidimicrobiaceae_MAG_06__testmultiplegenomes.RAST.CDS.902

9. alpha-ribazole 5-phosphate phosphatase, EC 3.1.3.73
   N1-(5-Phospho-alpha-D-ribosyl)-5,6-dimethylbenzimidazole + H2O -> phosphate + N1-(alpha-D-ribosyl)-5,6-dimethylbenzimidazole  (cytosol)

10. uroporphyrinogen methyltransferase, EC 2.1.1.107
   2 S-Adenosyl-L-methionine + Uroporphyrinogen III -> 2 S-Adenosyl-L-homocysteine + dihydrosirohydrochlorin + H+  (cytosol)

11. sirohydrochlorin dehydrogenase (NAD), EC 1.3.1.76
   dihydrosirohydrochlorin + NAD+ -> H+ + NADH + sirohydrochlorin  (cytosol)

12. sirohydrochlorin ferrochelatase, EC 4.99.1.4
   Fe2+ + sirohydrochlorin -> 3 H+ + Siroheme  (cytosol)

Genes: Tepidimicrobiaceae_MAG_06__testmultiplegenomes.RAST.CDS.899, Tepidimicrobiaceae_MAG_06__testmultiplegenomes.RAST.CDS.902, Tepidimicrobiaceae_MAG_06__testmultiplegenomes.RAST.CDS.900, Tepidimicrobiaceae_MAG_06__testmultiplegenomes.RAST.CDS.1685, Tepidimicrobiaceae_MAG_06__testmultiplegenomes.RAST.CDS.1499